One subsystem of blankName (saracardoso/Metabolic_Models), a genome-scale metabolic model of Homo sapiens: 49 reactions and 16 genes.

1. MAR08275, EC 2.4.1.206
   LacCer pool + UDP-N-acetylglucosamine -> H+ + lc3Cer + UDP  (Golgi apparatus)
   Genes: B3GNT5 Closed in the default model.

2. MAR08276, EC 2.4.1.-
   lc3Cer + UDP-galactose -> H+ + lc4Cer + UDP  (Golgi apparatus)
   Genes: B3GALT5 Closed in the default model.

3. MAR08262, EC 2.4.1.69
   GDP-L-fucose + lc4Cer -> GDP + H+ + type I H glycolipid  (Golgi apparatus)
   Genes: FUT1 or FUT2 Closed in the default model.

4. MAR08263
   type I H glycolipid + UDP-N-acetyl-D-galactosamine -> H+ + type I A glycolipid + UDP  (Golgi apparatus)
   Genes: ABO Closed in the default model.

5. MAR08264, EC 2.4.1.65
   GDP-L-fucose + type I A glycolipid -> fucacgalfucgalacglcgalgluside heparan sulfate + GDP + H+  (Golgi apparatus)
   Genes: FUT5 or FUT6 or FUT3 Closed in the default model.

6. MAR08267, EC 2.4.1.40
   type I H glycolipid + UDP-galactose -> H+ + type I B glycolipid + UDP  (Golgi apparatus)
   Genes: ABO Closed in the default model.

7. MAR08268, EC 2.4.1.65
   GDP-L-fucose + type I B glycolipid -> fucgalfucgalacglcgalgluside heparan sulfate + GDP + H+  (Golgi apparatus)
   Genes: FUT5 or FUT6 or FUT3 Closed in the default model.

8. MAR08271, EC 2.4.1.65
   GDP-L-fucose + type I H glycolipid -> GDP + glycolipid + H+  (Golgi apparatus)
   Genes: FUT5 or FUT6 or FUT3 Closed in the default model.

9. Fucosyltransferase 3 (Galactoside 3 (4)-L-Fucosyltransferase, Lewis Blood Group Included) 1, EC 2.4.1.65
   GDP-L-fucose + type I H glycolipid -> GDP + H+ + Leb Glycolipid  (Golgi apparatus)
   Genes: FUT3
   Evidence: PMID 12424536, 12493760, 1977660 Closed in the default model.

10. MAR08318, EC 2.4.99.6
   CMP-N-acetylneuraminate + lc4Cer -> acngalacglcgalgluside heparan sulfate + CMP + H+  (Golgi apparatus)
   Genes: ST3GAL4 or ST3GAL3 Closed in the default model.

11. MAR08319
   acngalacglcgalgluside heparan sulfate + GDP-L-fucose -> GDP + H+ + IV3Neu5Ac,III4Fuc-Lc4Cer  (Golgi apparatus)
   Genes: FUT3 Closed in the default model.

12. MAR08277, EC 2.4.1.-
   lc3Cer + UDP-galactose -> H+ + lactoneotetraosylceramide + UDP  (Golgi apparatus)
   Genes: B3GNT3 Closed in the default model.

13. MAR08278, EC 2.4.1.-
   lactoneotetraosylceramide + UDP-N-acetylglucosamine -> H+ + nLc5Cer + UDP  (Golgi apparatus)
   Genes: B3GNT2 Closed in the default model.

14. MAR08279, EC 2.4.1.-
   nLc5Cer [Golgi apparatus] + UDP-galactose [Golgi apparatus] -> H+ [Golgi apparatus] + nLc6Cer [cytosol] + UDP [Golgi apparatus]
   Genes: B3GNT3 Closed in the default model.

15. UDP-GlcNac:Betagal Beta-1, 3-N-Acetylglucosaminyltransferase 3, Golgi Apparatus
   nLc5Cer + UDP-galactose -> H+ + nLc6Cer + UDP  (Golgi apparatus)
   Genes: B3GNT3
   Evidence: PMID 10072769 Closed in the default model.

16. MAR08291, EC 2.4.1.69
   GDP-L-fucose + nLc6Cer -> GDP + H+ + VI2Fuc-nLc6  (Golgi apparatus)
   Genes: FUT1 or FUT2 Closed in the default model.

17. MAR08292, EC 2.4.1.40
   UDP-N-acetyl-D-galactosamine + VI2Fuc-nLc6 -> acgalfucgalacglcgal14acglcgalgluside heparan sulfate + H+ + UDP  (Golgi apparatus)
   Genes: ABO Closed in the default model.

18. MAR08293, EC 2.4.1.-
   acgalfucgalacglcgal14acglcgalgluside heparan sulfate + UDP-galactose -> galacgalfucgalacglcgal14acglcgalgluside heparan sulfate + H+ + UDP  (Golgi apparatus)
   Genes: B3GNT3 Closed in the default model.

19. MAR08294, EC 2.4.1.69
   galacgalfucgalacglcgal14acglcgalgluside heparan sulfate + GDP-L-fucose -> fucgalacgalfucgalacglcgal14acglcgalgluside heparan sulfate + GDP + H+  (Golgi apparatus)
   Genes: FUT1 or FUT2 Closed in the default model.

20. MAR08295, EC 2.4.1.40
   fucgalacgalfucgalacglcgal14acglcgalgluside heparan sulfate + UDP-N-acetyl-D-galactosamine -> H+ + type IIIAb + UDP  (Golgi apparatus)
   Genes: ABO Closed in the default model.

21. MAR08298, EC 2.4.1.40
   UDP-galactose + VI2Fuc-nLc6 -> galfucgalacglcgal14acglcgalgluside heparan sulfate + H+ + UDP  (Golgi apparatus)
   Genes: ABO Closed in the default model.

22. MAR08330, EC 2.4.1.-
   GDP-L-fucose + VI2Fuc-nLc6 -> fucfucgalacglcgal14acglcgalgluside heparan sulfate + GDP + H+  (Golgi apparatus)
   Genes: FUT9 Closed in the default model.

23. MAR08331, EC 2.4.1.-
   fucfucgalacglcgal14acglcgalgluside heparan sulfate + GDP-L-fucose -> fucfucfucgalacglcgal14acglcgalgluside heparan sulfate + GDP + H+  (Golgi apparatus)
   Genes: FUT9 Closed in the default model.

24. MAR08305
   nLc6Cer + UDP-N-acetylglucosamine -> H+ + nLc7Cer + UDP  (Golgi apparatus)
   Genes: B3GNT2 Closed in the default model.

25. MAR08306, EC 2.4.1.-
   nLc7Cer + UDP-galactose -> H+ + nLc8Cer + UDP  (Golgi apparatus)
   Genes: B3GNT3 Closed in the default model.

26. MAR08307, EC 2.4.1.-
   GDP-L-fucose + nLc8Cer -> fucgalacglc13galacglcgal14acglcgalgluside heparan sulfate + GDP + H+  (Golgi apparatus)
   Genes: FUT9 Closed in the default model.

27. MAR08308, EC 2.4.1.-
   fucgalacglc13galacglcgal14acglcgalgluside heparan sulfate + GDP-L-fucose -> fucfucgalacglc13galacglcgal14acglcgalgluside heparan sulfate + GDP + H+  (Golgi apparatus)
   Genes: FUT9 Closed in the default model.

28. MAR08309, EC 2.4.1.-
   fucfucgalacglc13galacglcgal14acglcgalgluside heparan sulfate + GDP-L-fucose -> fucfucfucgalacglc13galacglcgal14acglcgalgluside heparan sulfate + GDP + H+  (Golgi apparatus)
   Genes: FUT9 Closed in the default model.

29. MAR08316, EC 2.4.1.150
   nLc6Cer + UDP-N-acetylglucosamine -> G00077 + H+ + UDP  (Golgi apparatus)
   Genes: GCNT2 Closed in the default model.

30. MAR08317, EC 2.4.1.-
   G00077 [Golgi apparatus] + UDP-galactose [Golgi apparatus] -> H+ [cytosol] + iso-nLc8Cer [cytosol] + UDP [Golgi apparatus]
   Genes: B3GNT3 Closed in the default model.

31. UDP-GlcNac:Betagal Beta-1, 3-N-Acetylglucosaminyltransferase 3, Golgi Apparatus
   G00077 + UDP-galactose -> H+ + UDP + I-Antigen  (Golgi apparatus)
   Genes: B3GNT3
   Evidence: PMID 10072769 Closed in the default model.

32. Galactoside 2-Alpha-L-Fucosyltransferase 1, EC 2.4.1.69
   2 GDP-L-fucose + I-Antigen -> fucfucgalacglcgalacglcgal14acglcgalgluside heparan sulfate + 2 GDP + 2 H+  (Golgi apparatus)
   Genes: FUT1
   Evidence: PMID 2118655 Closed in the default model.

33. MAR08302, EC 2.4.1.40
   fucfucgalacglcgalacglcgal14acglcgalgluside heparan sulfate + 2 UDP-galactose -> galgalfucfucgalacglcgalacglcgal14acglcgalgluside heparan sulfate + 2 H+ + 2 UDP  (Golgi apparatus)
   Genes: ABO Closed in the default model.

34. MAR08332, EC 2.4.1.-
   GDP-L-fucose + nLc6Cer -> GDP + H+ + V3Fuc-nLc6Cer  (Golgi apparatus)
   Genes: FUT9 Closed in the default model.

35. MAR08333, EC 2.4.1.-
   GDP-L-fucose + V3Fuc-nLc6Cer -> fucfuc132galacglcgal14acglcgalgluside heparan sulfate + GDP + H+  (Golgi apparatus)
   Genes: FUT9 Closed in the default model.

36. MAR08334, EC 2.4.1.-
   GDP-L-fucose + nLc6Cer -> GDP + H+ + III3Fuc-nLc6Cer  (Golgi apparatus)
   Genes: FUT9 Closed in the default model.

37. MAR08337, EC 2.4.99.10
   CMP-N-acetylneuraminate + nLc6Cer -> CMP + H+ + VI3NeuAc-nLc6Cer  (Golgi apparatus)
   Genes: ST3GAL6 Closed in the default model.

38. MAR08280, EC 2.4.1.69
   GDP-L-fucose + lactoneotetraosylceramide -> GDP + H+ + type II H glycolipid  (Golgi apparatus)
   Genes: FUT1 or FUT2 Closed in the default model.

39. MAR08281, EC 2.4.1.40
   type II H glycolipid + UDP-galactose -> galfuc12gal14acglcgalgluside heparan sulfate + H+ + UDP  (Golgi apparatus)
   Genes: ABO Closed in the default model.

40. MAR08284, EC 2.4.1.40
   type II H glycolipid + UDP-N-acetyl-D-galactosamine -> acgalfuc12gal14acglcgalgluside heparan sulfate + H+ + UDP  (Golgi apparatus)
   Genes: ABO Closed in the default model.

41. MAR08285, EC 2.4.1.-
   acgalfuc12gal14acglcgalgluside heparan sulfate + UDP-galactose -> galacgalfuc12gal14acglcgalgluside heparan sulfate + H+ + UDP  (Golgi apparatus)
   Genes: B3GNT3 Closed in the default model.

42. MAR08286, EC 2.4.1.69
   galacgalfuc12gal14acglcgalgluside heparan sulfate + GDP-L-fucose -> GDP + H+ + type III H glycolipid  (Golgi apparatus)
   Genes: FUT1 or FUT2 Closed in the default model.

43. MAR08288, EC 2.4.1.40
   type III H glycolipid + UDP-N-acetyl-D-galactosamine -> H+ + type III A glycolipid + UDP  (Golgi apparatus)
   Genes: ABO Closed in the default model.

44. MAR08287, EC 2.4.1.-
   GDP-L-fucose + type II H glycolipid -> GDP + glycolipid + H+  (Golgi apparatus)
   Genes: FUT9 Closed in the default model.

45. Alpha- (1, 3)-Fucosyltransferase, EC 2.4.1.152
   GDP-L-fucose + type II H glycolipid -> GDP + H+ + Ley Glycolipid  (Golgi apparatus)
   Genes: FUT9
   Evidence: PMID 10386598 Closed in the default model.

46. MAR08322, EC 2.4.1.-
   GDP-L-fucose + lactoneotetraosylceramide -> GDP + H+ + lacto-N-fucopentaosyl-III-ceramide  (Golgi apparatus)
   Genes: FUT9 Closed in the default model.

47. MAR08325, EC 2.4.99.10
   CMP-N-acetylneuraminate + lactoneotetraosylceramide -> CMP + H+ + sialyl-3-paragloboside  (Golgi apparatus)
   Genes: ST3GAL6 Closed in the default model.

48. MAR08326, EC 2.4.1.-
   GDP-L-fucose + sialyl-3-paragloboside -> GDP + H+ + IV3NeuAc,III3Fuc-nLc4Cer  (Golgi apparatus)
   Genes: FUT9 Closed in the default model.

49. MAR08327, EC 2.4.99.-
   CMP-N-acetylneuraminate + sialyl-3-paragloboside -> 3,8-LD1 + CMP + H+  (Golgi apparatus)
   Genes: ST8SIA5 Closed in the default model.

Subsystem: Blood group biosynthesis